One subsystem of Lactobacillus rhamnosus strain 308 (Tjmoutinho/Lactobacillus), a genome-scale metabolic model of Lacticaseibacillus rhamnosus: 7 reactions and 9 genes.
The model file names no subsystems; reactions are grouped by the subsystem or pathway that their identifiers have in BiGG, VMH, KEGG or MetaCyc, so a group may be only a fragment of its pathway.

- ATP + Thiamin <=> AMP + TPP + H+ in the cytosol. ATP:thiamine diphosphotransferase (EC 2.7.6.2), encoded by 47715__SBML_DOTXSBML_DOT__peg_._69.
- ATP + H+ + Thiamine phosphate <=> ADP + TPP in the cytosol. ATP:thiamin-phosphate phosphotransferase (EC 2.7.4.16), encoded by 47715__SBML_DOTXSBML_DOT__peg_._1753.
- H2O + Thiamin => H+ + Toxopyrimidine + 4-Methyl-5--2-hydroxyethyl-thiazole in the cytosol. Thiamin hydrolase (EC 3.5.99.2), encoded by 47715__SBML_DOTXSBML_DOT__peg_._2995 or 47715__SBML_DOTXSBML_DOT__peg_._1738.
- ATP + Toxopyrimidine <=> ADP + H+ + 4-Amino-5-phosphomethyl-2-methylpyrimidine in the cytosol. ATP:4-amino-5-hydroxymethyl-2-methylpyrimidine 5-phosphotransferase (EC 2.7.1.49), encoded by 47715__SBML_DOTXSBML_DOT__peg_._270 or 47715__SBML_DOTXSBML_DOT__peg_._2990.
- ATP + H+ + 4-Amino-5-phosphomethyl-2-methylpyrimidine <=> ADP + 4-Amino-2-methyl-5-diphosphomethylpyrimidine in the cytosol. ATP:4-amino-2-methyl-5-phosphomethylpyrimidine phosphotransferase (EC 2.7.4.7), encoded by 47715__SBML_DOTXSBML_DOT__peg_._270 or 47715__SBML_DOTXSBML_DOT__peg_._2990.
- 4-Methyl-5--2-phosphoethyl-thiazole + 4-Amino-2-methyl-5-diphosphomethylpyrimidine <=> PPi + Thiamine phosphate in the cytosol. 2-methyl-4-amino-5-hydroxymethylpyrimidine-diphosphate:4-methyl-5-(2-phosphoethyl)-thiazole 2-methyl-4-aminopyridine-5-methenyltransferase (EC 2.5.1.3), encoded by 47715__SBML_DOTXSBML_DOT__peg_._2991.
- ATP + 4-Methyl-5--2-hydroxyethyl-thiazole <=> ADP + H+ + 4-Methyl-5--2-phosphoethyl-thiazole in the cytosol. ATP:4-methyl-5-(2-hydroxyethyl)-thiazole 2-phosphotransferase (EC 2.7.1.50), encoded by 47715__SBML_DOTXSBML_DOT__peg_._2992 or 47715__SBML_DOTXSBML_DOT__peg_._2993.

Genes: 47715__SBML_DOTXSBML_DOT__peg_._2991, 47715__SBML_DOTXSBML_DOT__peg_._270, 47715__SBML_DOTXSBML_DOT__peg_._2990, 47715__SBML_DOTXSBML_DOT__peg_._69, 47715__SBML_DOTXSBML_DOT__peg_._2995, 47715__SBML_DOTXSBML_DOT__peg_._1738, 47715__SBML_DOTXSBML_DOT__peg_._2992, 47715__SBML_DOTXSBML_DOT__peg_._2993, 47715__SBML_DOTXSBML_DOT__peg_._1753

Subsystem: Thiamine metabolism